Arginine and proline metabolism in an organism or community that the file does not name
Subsystem of sbicolor_3.1.1 (samseaver/RNASeq_Enzyme_Abundance), a genome-scale metabolic model of an organism or community that the file does not name. It holds 12 reactions and 12 genes.
The model file names no subsystems; reactions are grouped by the subsystem or pathway that their identifiers have in BiGG, VMH, KEGG or MetaCyc, so a group may be only a fragment of its pathway.

1. L-Arginine amidinohydrolase (rxn00394_d0), EC 3.5.3.1
   H2O + L-Arginine <-> Ornithine + Urea  (stroma)
   Genes: Sobic.006G004500

2. Carbamoyl-phosphate:L-ornithine carbamoyltransferase (rxn01019_d0), EC 2.1.3.3
   Ornithine + Carbamoylphosphate -> Phosphate + H+ + Citrulline  (stroma)
   Genes: Sobic.004G268100

3. N2-Acetyl-L-ornithine:L-glutamate N-acetyltransferase (rxn01636_d0), EC 2.3.1.35
   L-Glutamate + N-Acetylornithine <-> Ornithine + N-Acetyl-L-glutamate  (stroma)
   Genes: Sobic.001G416700

4. ATP:N-acetyl-L-glutamate 5-phosphotransferase (rxn01917_d0), EC 2.7.2.8
   ATP + N-Acetyl-L-glutamate <-> ADP + n-acetylglutamyl-phosphate  (stroma)
   Genes: Sobic.006G170200 or Sobic.004G295400

5. N-Acetyl-L-glutamate-5-semialdehyde:NADP+ 5-oxidoreductase (rxn02465_d0), EC 1.2.1.38
   NADP + Phosphate + 2-Acetamido-5-oxopentanoate <-> NADPH + H+ + n-acetylglutamyl-phosphate  (stroma)
   Genes: Sobic.001G166600

6. N2-Acetyl-L-ornithine:2-oxoglutarate aminotransferase (rxn01637_d0), EC 2.6.1.11
   2-Oxoglutarate + N-Acetylornithine <-> L-Glutamate + 2-Acetamido-5-oxopentanoate  (stroma)
   Genes: Sobic.009G029700

7. ATP:L-glutamate 5-phosphotransferase (rxn00179_d0), EC 2.7.2.11
   ATP + L-Glutamate <-> ADP + L-Glutamyl 5-phosphate  (stroma)
   Genes: Sobic.003G356000 or Sobic.009G160100

8. L-Glutamate-5-semialdehyde:NADP+ 5-oxidoreductase (phosphorylationg) (rxn02373_d0), EC 1.2.1.41
   NADPH + H+ + L-Glutamyl 5-phosphate -> NADP + Phosphate + L-Glutamate5-semialdehyde  (stroma)
   Genes: Sobic.003G356000 or Sobic.009G160100

9. L-glutamate 5-semialdehyde dehydratase (spontaneous) (rxn02374_d0)
   L-Glutamate5-semialdehyde -> H2O + H+ + 1-Pyrroline-5-carboxylate  (stroma)

10. L-Proline:NAD+ 5-oxidoreductase (rxn00929_d0), EC 1.5.1.2
   NADH + 2 H+ + 1-Pyrroline-5-carboxylate -> NAD + L-Proline  (stroma)
   Genes: Sobic.003G424300

11. L-Proline:NADP+ 5-oxidoreductase (rxn00931_d0), EC 1.5.1.2
   NADPH + 2 H+ + 1-Pyrroline-5-carboxylate -> NADP + L-Proline  (stroma)
   Genes: Sobic.003G424300

12. Acetyl-CoA:L-glutamate N-acetyltransferase (rxn00192_d0), EC 2.3.1.1
   Acetyl-CoA + L-Glutamate -> CoA + H+ + N-Acetyl-L-glutamate  (stroma)
   Genes: Sobic.001G325700 or Sobic.002G356200 or Sobic.001G416700

Genes: Sobic.003G356000, Sobic.009G160100, Sobic.001G325700, Sobic.002G356200, Sobic.001G416700, Sobic.006G004500, Sobic.003G424300, Sobic.004G268100, Sobic.009G029700, Sobic.006G170200, Sobic.004G295400, Sobic.001G166600